One subsystem of SRR9205572.asm1 (Gibbons-Lab/2021_microbiome_course_data), a genome-scale metabolic model of an organism or community that the file does not name: 15 reactions and 17 genes.
The model file names no subsystems; reactions are grouped by the subsystem or pathway that their identifiers have in BiGG, VMH, KEGG or MetaCyc, so a group may be only a fragment of its pathway.

1. Glucose 6-phosphate dehydrogenase, EC 1.1.1.363, 1.1.1.49
   D-Glucose 6-phosphate + Nicotinamide adenine dinucleotide phosphate ⇌ 6-phospho-D-glucono-1,5-lactone + H+ + Nicotinamide adenine dinucleotide phosphate - reduced  (cytosol)
   Genes: k141_57_150
   Rhea 15841, 15842; KEGG R00835; MetaNetX MNXR99907

2. 6-phosphogluconolactonase, EC 3.1.1.31
   6-phospho-D-glucono-1,5-lactone + H2O → 6-Phospho-D-gluconate + H+  (cytosol)
   Genes: k141_112_47 or k141_4_28 or k141_57_150 or k141_57_151
   Rhea 12556, 12557; KEGG R02035; MetaNetX MNXR102539

3. 6-phosphogluconate dehydratase, EC 4.2.1.12
   6-Phospho-D-gluconate → 2-Dehydro-3-deoxy-D-gluconate 6-phosphate + H2O  (cytosol)
   Genes: k141_103_79
   Rhea 17277, 17278; KEGG R02036; MetaNetX MNXR97898

4. 2-dehydro-3-deoxy-phosphogluconate aldolase, EC 4.1.2.14, 4.1.2.55
   2-Dehydro-3-deoxy-D-gluconate 6-phosphate → Glyceraldehyde 3-phosphate + Pyruvate  (cytosol)
   Genes: k141_21_29
   Rhea 17089, 17090; KEGG R05605; MetaNetX MNXR97897

5. Transaldolase, EC 2.2.1.2
   Glyceraldehyde 3-phosphate + Sedoheptulose 7-phosphate ⇌ D-Erythrose 4-phosphate + D-Fructose 6-phosphate  (cytosol)
   Genes: k141_84_70
   Rhea 17053, 17054; KEGG R01827; MetaNetX MNXR104715

6. Sedoheptulose 1,7-bisphosphate D-glyceraldehyde-3-phosphate-lyase, EC 4.1.2.13
   Sedoheptulose 1,7-bisphosphate ⇌ Dihydroxyacetone phosphate + D-Erythrose 4-phosphate  (cytosol)
   Genes: k141_105_2
   Rhea 30167, 30168; KEGG R01829; MetaNetX MNXR99461

7. Transketolase, EC 2.2.1.1
   D-Erythrose 4-phosphate + D-Xylulose 5-phosphate ⇌ D-Fructose 6-phosphate + Glyceraldehyde 3-phosphate  (cytosol)
   Genes: k141_57_71
   Rhea 27626, 27627; KEGG R01830; MetaNetX MNXR104869

8. Transketolase, EC 2.2.1.1
   Alpha-D-Ribose 5-phosphate + D-Xylulose 5-phosphate ⇌ Glyceraldehyde 3-phosphate + Sedoheptulose 7-phosphate  (cytosol)
   Genes: k141_57_71
   MetaNetX MNXR104868

9. Phosphofructokinase (s7p), EC 2.7.1.11
   ATP + Sedoheptulose 7-phosphate → ADP + H+ + Sedoheptulose 1,7-bisphosphate  (cytosol)
   Genes: k141_103_95 or k141_60_128
   Rhea 31443, 31444; KEGG R01843; MetaNetX MNXR102510

10. Sedoheptulose-bisphosphatase, EC 3.1.3.11, 3.1.3.37
   H2O + Sedoheptulose 1,7-bisphosphate → Phosphate + Sedoheptulose 7-phosphate  (cytosol)
   Genes: k141_57_143
   Rhea 17461, 17462; KEGG R01845; MetaNetX MNXR104279

11. Phosphogluconate dehydrogenase, EC 1.1.1.351, 1.1.1.44
   6-Phospho-D-gluconate + Nicotinamide adenine dinucleotide phosphate → CO2 + Nicotinamide adenine dinucleotide phosphate - reduced + D-Ribulose 5-phosphate  (cytosol)
   Genes: k141_57_149
   Rhea 10116, 10117; KEGG R01528; MetaNetX MNXR100389

12. Ribulose 5-phosphate 3-epimerase, EC 5.1.3.1
   D-Ribulose 5-phosphate ⇌ D-Xylulose 5-phosphate  (cytosol)
   Genes: k141_70_97
   Rhea 13677, 13678; KEGG R01529; MetaNetX MNXR104083

13. Ribose-5-phosphate isomerase, EC 5.3.1.6
   Alpha-D-Ribose 5-phosphate ⇌ D-Ribulose 5-phosphate  (cytosol)
   Genes: k141_19_43 or k141_57_70
   MetaNetX MNXR104084

14. Glucose 6 phosphate isomerase, EC 5.1.3.15, 5.3.1.9
   D-Glucose 6-phosphate ⇌ Beta D glucose 6 phosphate  (cytosol)
   Genes: k141_103_41
   MetaNetX MNXR99909

15. Beta-D-Glucose-6-phosphate NADP+ 1-oxoreductase, EC 1.1.1.363, 1.1.1.49
   Beta D glucose 6 phosphate + Nicotinamide adenine dinucleotide phosphate → 6-phospho-D-glucono-1,5-lactone + H+ + Nicotinamide adenine dinucleotide phosphate - reduced  (cytosol)
   Genes: k141_57_150
   KEGG R02736; MetaNetX MNXR99903

Subsystem: Pentose phosphate pathway